# Nucleotide metabolism - Marinovum algicola
KEGG pathway malg01232
Organism: Marinovum algicola (Prokaryotes > Bacteria > Alphaproteobacteria > Marinovum)
The steps and any description are KEGG's general ones. This genome's genes are matched to them by orthology.
Class: Pathway map

## Guanine ribonucleotide biosynthesis, IMP => GDP,GTP (module M00050, complete in this genome)
1) IMP => Xanthosine 5'-phosphate. IMP + NAD+ + H2O <=> Xanthosine 5'-phosphate + NADH + H+ (R01130, EC 1.1.1.205). Catalysed by IMP dehydrogenase: MALG_01562.
2) Xanthosine 5'-phosphate => GMP. ATP + Xanthosine 5'-phosphate + Ammonia <=> AMP + Diphosphate + GMP (R01230, EC 6.3.5.2). Catalysed by GMP synthase (glutamine-hydrolysing): MALG_00858, MALG_01421. Alternatively: ATP + Xanthosine 5'-phosphate + L-Glutamine + H2O <=> AMP + Diphosphate + GMP + L-Glutamate (R01231, EC 6.3.5.2). Catalysed by GMP synthase (glutamine-hydrolysing): MALG_00858, MALG_01421.
3) GMP <=> GDP. ATP + GMP <=> ADP + GDP (R00332, EC 2.7.4.8). Catalysed by guanylate kinase: MALG_01778, MALG_05033.
4) GDP <=> GTP. ATP + GDP <=> ADP + GTP (R00330, EC 2.7.4.6). Catalysed by nucleoside-diphosphate kinase: MALG_01397.

## Pyrimidine ribonucleotide biosynthesis, UMP => UDP/UTP,CDP/CTP (module M00052, complete in this genome)
1) UMP <=> UDP. ATP + UMP <=> ADP + UDP (R00158, EC 2.7.4.22). Catalysed by uridylate kinase: MALG_01751.
2) UDP <=> UTP. ATP + UDP <=> ADP + UTP (R00156, EC 2.7.4.6). Catalysed by nucleoside-diphosphate kinase: MALG_01397.
3) UTP => CTP. ATP + UTP + Ammonia <=> ADP + Orthophosphate + CTP (R00571, EC 6.3.4.2). Catalysed by CTP synthase: MALG_02205. Alternatively: ATP + UTP + L-Glutamine + H2O <=> ADP + Orthophosphate + CTP + L-Glutamate (R00573, EC 6.3.4.2). Catalysed by CTP synthase: MALG_02205.
4) CTP <=> CDP. ATP + CDP <=> ADP + CTP (R00570, EC 2.7.4.6). Catalysed by nucleoside-diphosphate kinase: MALG_01397.

## Adenine ribonucleotide degradation, AMP => Urate (module M00958, complete in this genome)
1) AMP => IMP. Reaction R00181. No gene is listed for this step.
2) IMP => Inosine. IMP + H2O <=> Inosine + Orthophosphate (R01126, EC 3.1.3.5). Catalysed by 5'/3'-nucleotidase: MALG_02322; 5'-nucleotidase / UDP-sugar diphosphatase: MALG_02623.
3) From the substrate of step 1: AMP => Adenosine. AMP + H2O <=> Adenosine + Orthophosphate (R00183, EC 3.1.3.5). Catalysed by 5'/3'-nucleotidase: MALG_02322; 5'-nucleotidase / UDP-sugar diphosphatase: MALG_02623.
4) Adenosine => Inosine. Adenosine + H2O <=> Inosine + Ammonia (R01560, EC 3.5.4.4). Catalysed by adenosine deaminase: MALG_00685; purine-nucleoside/S-methyl-5'-thioadenosine phosphorylase / adenosine deaminase: MALG_00591.
5) Inosine <=> Hypoxanthine. Inosine + Orthophosphate <=> Hypoxanthine + alpha-D-Ribose 1-phosphate (R01863, EC 2.4.2.1). Catalysed by purine-nucleoside phosphorylase: MALG_02727; purine-nucleoside/S-methyl-5'-thioadenosine phosphorylase / adenosine deaminase: MALG_00591.
6) Hypoxanthine => Xanthine. Hypoxanthine + NAD+ + H2O <=> Xanthine + NADH + H+ (R01768, EC 1.17.1.4). Catalysed by xanthine dehydrogenase small subunit: MALG_01122, MALG_03392; xanthine dehydrogenase large subunit: MALG_01123, MALG_03393.
7) Xanthine => Urate. Xanthine + NAD+ + H2O <=> Urate + NADH + H+ (R02103, EC 1.17.1.4). Catalysed by xanthine dehydrogenase small subunit: MALG_01122, MALG_03392; xanthine dehydrogenase large subunit: MALG_01123, MALG_03393.

## Adenine ribonucleotide biosynthesis, IMP => ADP,ATP (module M00049, complete in this genome)
1) IMP => N6-(1,2-Dicarboxyethyl)-AMP. GTP + IMP + L-Aspartate <=> GDP + Orthophosphate + N6-(1,2-Dicarboxyethyl)-AMP (R01135, EC 6.3.4.4). Catalysed by adenylosuccinate synthase: MALG_02202.
2) N6-(1,2-Dicarboxyethyl)-AMP => AMP. N6-(1,2-Dicarboxyethyl)-AMP <=> Fumarate + AMP (R01083, EC 4.3.2.2). Catalysed by adenylosuccinate lyase: MALG_01339.
3) AMP <=> ADP. ATP + AMP <=> 2 ADP (R00127, EC 2.7.4.3). Catalysed by adenylate kinase: MALG_00467, MALG_02536.
4) ADP <=> ATP. ATP + NDP <=> ADP + Nucleoside triphosphate (R00331, EC 2.7.4.6). Catalysed by nucleoside-diphosphate kinase: MALG_01397.

## Guanine ribonucleotide degradation, GMP => Urate (module M00959, complete in this genome)
1) GMP => Guanosine. GMP + H2O <=> Guanosine + Orthophosphate (R01227, EC 3.1.3.5). Catalysed by 5'/3'-nucleotidase: MALG_02322; 5'-nucleotidase / UDP-sugar diphosphatase: MALG_02623.
2) Guanosine <=> Guanine. Guanosine + Orthophosphate <=> Guanine + alpha-D-Ribose 1-phosphate (R02147, EC 2.4.2.1). Catalysed by purine-nucleoside phosphorylase: MALG_02727; purine-nucleoside/S-methyl-5'-thioadenosine phosphorylase / adenosine deaminase: MALG_00591.
3) Guanine => Xanthine. Guanine + H2O <=> Xanthine + Ammonia (R01676, EC 3.5.4.3). Catalysed by guanine deaminase: MALG_00852, MALG_01126.
4) Xanthine => Urate. Reaction R02103 (MALG_01122, MALG_03392, MALG_01123, MALG_03393), as in step 7 of module M00958.

## Deoxyribonucleotide biosynthesis, ADP/GDP/CDP/UDP => dATP/dGTP/dCTP/dUTP (module M00053, partly present)
1) ADP => dADP. dADP + Thioredoxin disulfide + H2O <=> Thioredoxin + ADP (R02017, EC 1.17.4.1). Catalysed by ribonucleoside-diphosphate reductase alpha chain: MALG_01561, MALG_03375.
2) dADP <=> dATP. ATP + dADP <=> ADP + dATP (R01137, EC 2.7.4.6). Catalysed by nucleoside-diphosphate kinase: MALG_01397.
3) New starting compound: GDP => dGDP. dGDP + Thioredoxin disulfide + H2O <=> GDP + Thioredoxin (R02019, EC 1.17.4.1). Catalysed by ribonucleoside-diphosphate reductase alpha chain: MALG_01561, MALG_03375.
4) dGDP <=> dGTP. ATP + dGDP <=> ADP + dGTP (R01857, EC 2.7.4.6). Catalysed by nucleoside-diphosphate kinase: MALG_01397.
5) New starting compound: CDP => dCDP. dCDP + Thioredoxin disulfide + H2O <=> Thioredoxin + CDP (R02024, EC 1.17.4.1). Catalysed by ribonucleoside-diphosphate reductase alpha chain: MALG_01561, MALG_03375.
6) dCDP <=> dCTP. ATP + dCDP <=> ADP + dCTP (R02326, EC 2.7.4.6). Catalysed by nucleoside-diphosphate kinase: MALG_01397.
7) New starting compound: UDP <=> dUDP. dUDP + Thioredoxin disulfide + H2O <=> Thioredoxin + UDP (R02018, EC 1.17.4.1). Catalysed by ribonucleoside-diphosphate reductase alpha chain: MALG_01561, MALG_03375.
8) dUDP <=> dUTP. ATP + dUDP <=> ADP + dUTP (R02331, EC 2.7.4.6). Catalysed by nucleoside-diphosphate kinase: MALG_01397.

## Pyrimidine deoxyribonucleotide biosynthesis, UDP => dTTP (module M00938, partly present)
1) UDP <=> dUDP. Reaction R02018 (MALG_01561, MALG_03375), as in step 7 of module M00053.
2) dUDP <=> dUTP. Reaction R02331 (MALG_01397), as in step 8 of module M00053.
3) dUTP => dUMP. dUTP + H2O <=> dUMP + Diphosphate (R02100, EC 3.6.1.23). Catalysed by dUTP diphosphatase: MALG_03039.
4) dUMP => dTMP. 5,10-Methylenetetrahydrofolate + dUMP + NADPH + H+ <=> Tetrahydrofolate + dTMP + NADP+ (R06613, EC 2.1.1.148). Catalysed by thymidylate synthase (FAD): MALG_00712.
5) dTMP => dTDP. ATP + dTMP <=> ADP + dTDP (R02094, EC 2.7.4.9). Catalysed by dTMP kinase: MALG_01516.
6) dTDP <=> dTTP. ATP + dTDP <=> ADP + dTTP (R02093, EC 2.7.4.6). Catalysed by nucleoside-diphosphate kinase: MALG_01397.

## Further reactions
AMP => Adenine. AMP + H2O <=> Adenine + D-Ribose 5-phosphate (R00182, EC 3.2.2.4). Catalysed by AMP nucleosidase: MALG_03311.
Adenine => Hypoxanthine. Adenine + H2O <=> Hypoxanthine + Ammonia (R01244, EC 3.5.4.2). Catalysed by adenine deaminase: MALG_01120.
Hypoxanthine => IMP. IMP + Diphosphate <=> Hypoxanthine + 5-Phospho-alpha-D-ribose 1-diphosphate (R01132, EC 2.4.2.8). Catalysed by hypoxanthine phosphoribosyltransferase: MALG_01438.
dGTP => Deoxyguanosine. dGTP + H2O <=> Deoxyguanosine + Triphosphate (R01856, EC 3.1.5.1). Catalysed by dGTPase: MALG_01898.
dGMP => Deoxyguanosine. dGMP + H2O <=> Deoxyguanosine + Orthophosphate (R01968, EC 3.1.3.5, 3.1.3.89). Catalysed by 5'/3'-nucleotidase: MALG_02322; 5'-nucleotidase: MALG_03503; 5'-nucleotidase / UDP-sugar diphosphatase: MALG_02623.
Deoxyguanosine <=> Guanine. Deoxyguanosine + Orthophosphate <=> Guanine + 2-Deoxy-D-ribose 1-phosphate (R01969, EC 2.4.2.1). Catalysed by purine-nucleoside phosphorylase: MALG_02727.
Guanine => GMP. GMP + Diphosphate <=> Guanine + 5-Phospho-alpha-D-ribose 1-diphosphate (R01229, EC 2.4.2.22, 2.4.2.8). Catalysed by hypoxanthine phosphoribosyltransferase: MALG_01438; xanthine phosphoribosyltransferase: MALG_01554.
dGMP <=> dGDP. ATP + dGMP <=> ADP + dGDP (R02090, EC 2.7.4.8). Catalysed by guanylate kinase: MALG_01778, MALG_05033.
Uracil => UMP. UMP + Diphosphate <=> Uracil + 5-Phospho-alpha-D-ribose 1-diphosphate (R00966, EC 2.4.2.9). Catalysed by uracil phosphoribosyltransferase: MALG_00686.
UMP => Uridine. UMP + H2O <=> Uridine + Orthophosphate (R00963, EC 3.1.3.5). Catalysed by 5'/3'-nucleotidase: MALG_02322; 5'-nucleotidase / UDP-sugar diphosphatase: MALG_02623.
CMP => Cytidine. CMP + H2O <=> Cytidine + Orthophosphate (R00511, EC 3.1.3.5). Catalysed by 5'/3'-nucleotidase: MALG_02322; 5'-nucleotidase / UDP-sugar diphosphatase: MALG_02623.
CMP <=> CDP. ATP + CMP <=> ADP + CDP (R00512, EC 2.7.4.25). Catalysed by CMP/dCMP kinase: MALG_02991.
Cytidine => Uridine. Cytidine + H2O <=> Uridine + Ammonia (R01878, EC 3.5.4.5). Catalysed by cytidine deaminase: MALG_00682.
dUMP => dUDP. ATP + dUMP <=> ADP + dUDP (R02098, EC 2.7.4.9). Catalysed by dTMP kinase: MALG_01516.
dUMP => Deoxyuridine. dUMP + H2O <=> Deoxyuridine + Orthophosphate (R02102, EC 3.1.3.5, 3.1.3.89). Catalysed by 5'/3'-nucleotidase: MALG_02322; 5'-nucleotidase: MALG_03503; 5'-nucleotidase / UDP-sugar diphosphatase: MALG_02623.
Deoxyuridine => dUMP. ATP + Deoxyuridine <=> ADP + dUMP (R02099, EC 2.7.1.21). Catalysed by thymidine kinase: MALG_02717.
dCMP => Deoxycytidine. dCMP + H2O <=> Deoxycytidine + Orthophosphate (R01664, EC 3.1.3.5, 3.1.3.89). Catalysed by 5'/3'-nucleotidase: MALG_02322; 5'-nucleotidase: MALG_03503; 5'-nucleotidase / UDP-sugar diphosphatase: MALG_02623.
dCMP <=> dCDP. ATP + dCMP <=> ADP + dCDP (R01665, EC 2.7.4.25). Catalysed by CMP/dCMP kinase: MALG_02991.
Deoxycytidine => Deoxyuridine. Deoxycytidine + H2O <=> Deoxyuridine + Ammonia (R02485, EC 3.5.4.5). Catalysed by cytidine deaminase: MALG_00682.
dCTP => dUTP. dCTP + H2O <=> dUTP + Ammonia (R02325, EC 3.5.4.13). Catalysed by dCTP deaminase: MALG_01891.
dTMP => Thymidine. dTMP + H2O <=> Thymidine + Orthophosphate (R01569, EC 3.1.3.5, 3.1.3.89). Catalysed by 5'/3'-nucleotidase: MALG_02322; 5'-nucleotidase: MALG_03503; 5'-nucleotidase / UDP-sugar diphosphatase: MALG_02623.
Thymidine => dTMP. ATP + Thymidine <=> ADP + dTMP (R01567, EC 2.7.1.21). Catalysed by thymidine kinase: MALG_02717.
Thymidine <=> Thymine. Thymidine + Orthophosphate <=> Thymine + 2-Deoxy-D-ribose 1-phosphate (R01570, EC 2.4.2.4). Catalysed by thymidine phosphorylase: MALG_00683.
dTTP => dTMP. dTTP + H2O <=> dTMP + Diphosphate (R11323, EC 3.6.1.9, 3.6.1.-). Catalysed by nucleoside triphosphate diphosphatase: MALG_01377; nucleoside triphosphate pyrophosphatase: MALG_00636, MALG_03585.
Adenosine <=> Adenine. Adenosine + Orthophosphate <=> Adenine + alpha-D-Ribose 1-phosphate (R01561, EC 2.4.2.1). Catalysed by purine-nucleoside phosphorylase: MALG_02727; purine-nucleoside/S-methyl-5'-thioadenosine phosphorylase / adenosine deaminase: MALG_00591.
Xanthine => Xanthosine 5'-phosphate. Xanthosine 5'-phosphate + Diphosphate <=> Xanthine + 5-Phospho-alpha-D-ribose 1-diphosphate (R02142, EC 2.4.2.22, 2.4.2.8). Catalysed by hypoxanthine phosphoribosyltransferase: MALG_01438; xanthine phosphoribosyltransferase: MALG_01554.
Xanthosine 5'-phosphate => Xanthosine. Xanthosine 5'-phosphate + H2O <=> Xanthosine + Orthophosphate (R02719, EC 3.1.3.5). Catalysed by 5'/3'-nucleotidase: MALG_02322; 5'-nucleotidase / UDP-sugar diphosphatase: MALG_02623.
Xanthosine <=> Xanthine. Xanthosine + Orthophosphate <=> Xanthine + alpha-D-Ribose 1-phosphate (R02297, EC 2.4.2.1). Catalysed by purine-nucleoside phosphorylase: MALG_02727.
ATP => AMP. ATP + H2O <=> AMP + Diphosphate (R00087, EC 3.6.1.9). Catalysed by nucleoside triphosphate diphosphatase: MALG_01377.
GTP => GMP. GTP + H2O <=> GMP + Diphosphate (R00426, EC 3.6.1.9). Catalysed by nucleoside triphosphate diphosphatase: MALG_01377.
UTP => UMP. UTP + H2O <=> UMP + Diphosphate (R00662, EC 3.6.1.9, 3.6.1.-). Catalysed by nucleoside triphosphate diphosphatase: MALG_01377; nucleoside triphosphate pyrophosphatase: MALG_00636, MALG_03585.
CTP => CMP. CTP + H2O <=> CMP + Diphosphate (R00515, EC 3.6.1.9, 3.6.1.-). Catalysed by nucleoside triphosphate diphosphatase: MALG_01377; nucleoside triphosphate pyrophosphatase: MALG_00636, MALG_03585.
XTP => Xanthosine 5'-phosphate. XTP + H2O <=> Xanthosine 5'-phosphate + Diphosphate (R02720, EC 3.6.1.66). Catalysed by XTP/dITP diphosphohydrolase: MALG_03577.
dIDP <=> dITP. ATP + dIDP <=> ADP + dITP (R03530, EC 2.7.4.6). Catalysed by nucleoside-diphosphate kinase: MALG_01397.
dITP => 2'-Deoxyinosine 5'-phosphate. dITP + H2O <=> 2'-Deoxyinosine 5'-phosphate + Diphosphate (R03531, EC 3.6.1.66). Catalysed by XTP/dITP diphosphohydrolase: MALG_03577.
2'-Deoxyinosine 5'-phosphate => Deoxyinosine. 2'-Deoxyinosine 5'-phosphate + H2O <=> Deoxyinosine + Orthophosphate (R12958, EC 3.1.3.5, 3.1.3.89). Catalysed by 5'/3'-nucleotidase: MALG_02322; 5'-nucleotidase: MALG_03503; 5'-nucleotidase / UDP-sugar diphosphatase: MALG_02623.
Deoxyinosine <=> Hypoxanthine. Deoxyinosine + Orthophosphate <=> Hypoxanthine + 2-Deoxy-D-ribose 1-phosphate (R02748, EC 2.4.2.1). Catalysed by purine-nucleoside phosphorylase: MALG_02727.
IDP <=> ITP. ATP + IDP <=> ADP + ITP (R00722, EC 2.7.4.6). Catalysed by nucleoside-diphosphate kinase: MALG_01397.
dAMP <=> dADP. ATP + dAMP <=> ADP + dADP (R01547, EC 2.7.4.3). Catalysed by adenylate kinase: MALG_00467, MALG_02536.
dAMP => Deoxyadenosine. dAMP + H2O <=> Deoxyadenosine + Orthophosphate (R02088, EC 3.1.3.5, 3.1.3.89). Catalysed by 5'/3'-nucleotidase: MALG_02322; 5'-nucleotidase: MALG_03503; 5'-nucleotidase / UDP-sugar diphosphatase: MALG_02623.
Deoxyadenosine => Deoxyinosine. Deoxyadenosine + H2O <=> Deoxyinosine + Ammonia (R02556, EC 3.5.4.4). Catalysed by adenosine deaminase: MALG_00685.
Deoxyadenosine <=> Adenine. Deoxyadenosine + Orthophosphate <=> Adenine + 2-Deoxy-D-ribose 1-phosphate (R02557, EC 2.4.2.1). Catalysed by purine-nucleoside phosphorylase: MALG_02727.

## Modules complete in this genome
Adenine ribonucleotide biosynthesis, IMP => ADP,ATP (M00049)
Guanine ribonucleotide biosynthesis, IMP => GDP,GTP (M00050)
Pyrimidine ribonucleotide biosynthesis, UMP => UDP/UTP,CDP/CTP (M00052)
Guanine ribonucleotide degradation, GMP => Urate (M00959)
Adenine ribonucleotide degradation, AMP => Urate (M00958)
